One subsystem of Ecoli_iAF1260.glc.l3 (cnapy-org/metabolic-pathway-maps), a genome-scale metabolic model of an organism or community that the file does not name: 134 reactions.
The model file names no subsystems; reactions are grouped by the subsystem or pathway that their identifiers have in BiGG, VMH, KEGG or MetaCyc, so a group may be only a fragment of its pathway.

1. UTP-glucose-1-phosphate uridylyltransferase (irreversible), EC 2.7.7.64, 2.7.7.9
   D-Glucose 1-phosphate + H+ + UTP => Diphosphate + UDPglucose  (cytosol)

2. UDPglucose 6-dehydrogenase, EC 1.1.1.22
   H2O + 2 NAD+ + UDPglucose => 3 H+ + 2 NADH + UDP-D-glucuronate  (cytosol)

3. glutamine-fructose-6-phosphate transaminase, EC 2.6.1.16
   D-Fructose 6-phosphate + L-Glutamine => D-Glucosamine 6-phosphate + L-Glutamate  (cytosol)

4. phosphoglucosamine mutase, EC 5.4.2.10
   D-Glucosamine 1-phosphate <=> D-Glucosamine 6-phosphate  (cytosol)

5. dTDP-4-amino-4,6-dideoxy-D-glucose transaminase, EC 2.6.1.59
   dTDP-4-dehydro-6-deoxy-D-glucose + L-Glutamate => 2-Oxoglutarate + dTDP-4-amino-4,6-dideoxy-D-galactose  (cytosol)

6. dTDP-4-amino-4,6-dideoxy-D-glucose acetyltransferase, EC 2.3.1.210
   Acetyl-CoA + dTDP-4-amino-4,6-dideoxy-D-galactose => CoA + dTDP-4-acetamido-4,6-dideoxy-D-galactose + H+  (cytosol)

7. dTDP-N-4-acetamido-4,6-dideoxy-D-galactose transferase, EC 2.4.1.325
   dTDP-4-acetamido-4,6-dideoxy-D-galactose + Undecaprenyl-diphospho-N-acetylglucosamine-N-acetylmannosaminuronate => dTDP + H+ + Undecaprenyl-diphospho N-acetylglucosamine-N-acetylmannosaminuronate-N-acetamido-4,6-dideoxy-D-galactose  (cytosol)

8. glutamate racemase, EC 5.1.1.3
   D-Glutamate <=> L-Glutamate  (cytosol)

9. undecaprenyl-diphosphatase
   H2O + Undecaprenyl diphosphate => H+ + Phosphate + Undecaprenyl phosphate  (cytosol)

10. UDP-N-acetylglucosamine:undecaprenylphosphate N-acetylglucosamine -1-phosphate transferase
   UDP-N-acetyl-D-glucosamine + Undecaprenyl phosphate => UMP + Undecaprenyl diphospho N-acetyl-glucosamine  (cytosol)

11. UDP-N-acetyl-D-mannosaminuronic acid transferase, EC 2.4.1.180
   UDP-N-acetyl-D-mannosaminouronate + Undecaprenyl diphospho N-acetyl-glucosamine => H+ + UDP + Undecaprenyl-diphospho-N-acetylglucosamine-N-acetylmannosaminuronate  (cytosol)

12. phospho-N-acetylmuramoyl-pentapeptide-transferase (meso-2,6-diaminopimelate), EC 2.7.8.13
   Undecaprenyl phosphate + UDP-N-acetylmuramoyl-L-alanyl-D-glutamyl-meso-2,6-diaminopimeloyl-D-alanyl-D-alanine => Undecaprenyl-diphospho-N-acetylmuramoyl-L-alanyl-D-glutamyl-meso-2,6-diaminopimeloyl-D-alanyl-D-alanine + UMP  (cytosol)

13. UDP-N-acetylglucosamine-N-acetylmuramyl-(pentapeptide)pyrophosphoryl-undecaprenol N-acetylglucosamine transferase, EC 2.4.1.227
   UDP-N-acetyl-D-glucosamine + Undecaprenyl-diphospho-N-acetylmuramoyl-L-alanyl-D-glutamyl-meso-2,6-diaminopimeloyl-D-alanyl-D-alanine => H+ + Undecaprenyl-diphospho-N-acetylmuramoyl-(N-acetylglucosamine)-L-ala-D-glu-meso-2,6-diaminopimeloyl-D-ala-D-ala + UDP  (cytosol)

14. UDPgalactopyranose mutase, EC 5.4.99.9
   UDPgalactose => UDP-D-galacto-1,4-furanose  (cytosol)

15. undecaprenyl-diphosphatase (periplasm)
   H2O + Undecaprenyl diphosphate => H+ + Phosphate + Undecaprenyl phosphate  (periplasm)

16. fatty-acid-CoA ligase (dodecanoate transport via vectoral Co-A coupling)
   ATP [cytosol] + CoA [cytosol] + Dodecanoate (n-C12:0) [periplasm] + H+ [periplasm] => AMP [cytosol] + Dodecanoyl-CoA (n-C12:0CoA) [cytosol] + H+ [cytosol] + Diphosphate [cytosol]

17. fatty-acid-CoA thioesterase (dodecanoate), EC 3.1.2.2
   Dodecanoyl-CoA (n-C12:0CoA) + H2O => CoA + Dodecanoate (n-C12:0) + H+  (cytosol)

18. acyl-[acyl-carrier-protein] synthetase  (n-C12:0), EC 6.2.1.
   acyl carrier protein + ATP + Dodecanoate (n-C12:0) => AMP + Dodecanoyl-ACP (n-C12:0ACP) + Diphosphate  (cytosol)

19. fatty-acyl-ACP hydrolase, EC 3.1.2.21
   Dodecanoyl-ACP (n-C12:0ACP) + H2O => acyl carrier protein + Dodecanoate (n-C12:0) + H+  (cytosol)

20. acyl-[acyl-carrier-protein] synthetase  (n-C10:0), EC 6.2.1.20
   acyl carrier protein + ATP + Decanoate (n-C10:0) => AMP + Decanoyl-ACP (n-C10:0ACP) + Diphosphate  (cytosol)

21. fatty-acyl-ACP hydrolase, EC 3.1.2.21
   Decanoyl-ACP (n-C10:0ACP) + H2O => acyl carrier protein + Decanoate (n-C10:0) + H+  (cytosol)

22. acyl-[acyl-carrier-protein] synthetase  (n-C18:1)
   acyl carrier protein + ATP + octadecenoate (n-C18:1) => AMP + cis-octadec-11-enoyl-[acyl-carrier protein] (n-C18:1) + Diphosphate  (cytosol)

23. acyl-[acyl-carrier-protein] synthetase  (n-C16:1)
   acyl carrier protein + ATP + Hexadecenoate (n-C16:1) => AMP + cis-hexadec-9-enoyl-[acyl-carrier protein] (n-C16:1) + Diphosphate  (cytosol)

24. fatty-acyl-ACP hydrolase, EC 3.1.2.14
   H2O + cis-hexadec-9-enoyl-[acyl-carrier protein] (n-C16:1) => acyl carrier protein + H+ + Hexadecenoate (n-C16:1)  (cytosol)

25. acyl-[acyl-carrier-protein] synthetase  (n-C16:0), EC 6.2.1.20
   acyl carrier protein + ATP + Hexadecanoate (n-C16:0) => AMP + Palmitoyl-ACP (n-C16:0ACP) + Diphosphate  (cytosol)

26. fatty-acyl-ACP hydrolase, EC 3.1.2.14
   H2O + Palmitoyl-ACP (n-C16:0ACP) => acyl carrier protein + H+ + Hexadecanoate (n-C16:0)  (cytosol)

27. acyl-[acyl-carrier-protein] synthetase  (n-C14:1), EC 6.2.1.20
   acyl carrier protein + ATP + tetradecenoate (n-C14:1) => AMP + Diphosphate + cis-tetradec-7-enoyl-[acyl-carrier protein] (n-C14:1)  (cytosol)

28. fatty-acyl-ACP hydrolase, EC 3.1.2.14
   H2O + cis-tetradec-7-enoyl-[acyl-carrier protein] (n-C14:1) => acyl carrier protein + H+ + tetradecenoate (n-C14:1)  (cytosol)

29. acyl-[acyl-carrier-protein] synthetase (n-C14:0), EC 6.2.1.20
   acyl carrier protein + ATP + tetradecanoate (n-C14:0) => AMP + Myristoyl-ACP (n-C14:0ACP) + Diphosphate  (cytosol)

30. _3-oxoacyl-[acyl-carrier-protein] synthase (n-C16:0), EC 2.3.1.86
   H+ + Malonyl-[acyl-carrier protein] + Myristoyl-ACP (n-C14:0ACP) => 3-Oxohexadecanoyl-[acyl-carrier protein] + acyl carrier protein + CO2  (cytosol)

31. _3-oxoacyl-[acyl-carrier-protein] reductase (n-C16:0), EC 1.1.1.100, 2.3.1.-, 2.3.1.85
   3-Oxohexadecanoyl-[acyl-carrier protein] + H+ + NADPH <=> R-3-hydroxypalmitoyl-[acyl-carrier protein] + NADP+  (cytosol)

32. _3-hydroxyacyl-[acyl-carrier-protein] dehydratase (n-C16:0), EC 2.3.1.-, 2.3.1.85, 2.3.1.86
   R-3-hydroxypalmitoyl-[acyl-carrier protein] => H2O + trans-Hexadec-2-enoyl-[acyl-carrier protein]  (cytosol)

33. enoyl-[acyl-carrier-protein] reductase (NADPH) (n-C16:0), EC 1.3.1.10
   H+ + NADPH + trans-Hexadec-2-enoyl-[acyl-carrier protein] => NADP+ + Palmitoyl-ACP (n-C16:0ACP)  (cytosol)

34. _3-oxoacyl-[acyl-carrier-protein] synthase (n-C18:0), EC 2.3.1.41
   H+ + Malonyl-[acyl-carrier protein] + Palmitoyl-ACP (n-C16:0ACP) => 3-Oxooctadecanoyl-[acyl-carrier protein] + acyl carrier protein + CO2  (cytosol)

35. _3-oxoacyl-[acyl-carrier-protein] reductase (n-C18:0), EC 1.1.1.100
   3-Oxooctadecanoyl-[acyl-carrier protein] + H+ + NADPH <=> (R)-3-Hydroxyoctadecanoyl-[acyl-carrier protein] + NADP+  (cytosol)

36. _3-hydroxyacyl-[acyl-carrier-protein] dehydratase (n-C18:0), EC 2.3.1.-, 4.2.1.-, 4.2.1.61
   (R)-3-Hydroxyoctadecanoyl-[acyl-carrier protein] => H2O + trans-octadec-2-enoyl-[acyl-carrier protein]  (cytosol)

37. enoyl-[acyl-carrier-protein] reductase (NADPH) (n-C18:0), EC 1.3.1.10
   H+ + NADPH + trans-octadec-2-enoyl-[acyl-carrier protein] => NADP+ + Octadecanoyl-ACP (n-C18:0ACP)  (cytosol)

38. enoyl-[acyl-carrier-protein] reductase (NADH) (n-C18:0), EC 1.3.1.9
   H+ + NADH + trans-octadec-2-enoyl-[acyl-carrier protein] => NAD+ + Octadecanoyl-ACP (n-C18:0ACP)  (cytosol)

39. acyl-[acyl-carrier-protein] synthetase  (n-C8:0), EC 6.2.1.
   acyl carrier protein + ATP + octanoate (n-C8:0) => AMP + Octanoyl-ACP (n-C8:0ACP) + Diphosphate  (cytosol)

40. _3-oxoacyl-[acyl-carrier-protein] synthase (n-C10:0), EC 2.3.1.86
   H+ + Malonyl-[acyl-carrier protein] + Octanoyl-ACP (n-C8:0ACP) => 3-Oxodecanoyl-[acyl-carrier protein] + acyl carrier protein + CO2  (cytosol)

41. _3-oxoacyl-[acyl-carrier-protein] reductase (n-C10:0), EC 1.1.1.100, 2.3.1.-, 2.3.1.85
   3-Oxodecanoyl-[acyl-carrier protein] + H+ + NADPH <=> (R)-3-Hydroxydecanoyl-[acyl-carrier protein] + NADP+  (cytosol)

42. _3-hydroxyacyl-[acyl-carrier-protein] dehydratase (n-C10:0), EC 2.3.1.-, 2.3.1.85, 2.3.1.86
   (R)-3-Hydroxydecanoyl-[acyl-carrier protein] => H2O + trans-Dec-2-enoyl-[acyl-carrier protein]  (cytosol)

43. trans-2-decenoyl-ACP isomerase
   trans-Dec-2-enoyl-[acyl-carrier protein] <=> cis-dec-3-enoyl-[acyl-carrier protein] (n-C10:1)  (cytosol)

44. _3-oxoacyl-[acyl-carrier-protein] synthase (n-C12:1), EC 2.3.1.41
   cis-dec-3-enoyl-[acyl-carrier protein] (n-C10:1) + H+ + Malonyl-[acyl-carrier protein] => 3-oxo-cis-dodec-5-enoyl-[acyl-carrier protein] + acyl carrier protein + CO2  (cytosol)

45. _3-oxoacyl-[acyl-carrier-protein] reductase (n-C12:1), EC 1.1.1.100
   3-oxo-cis-dodec-5-enoyl-[acyl-carrier protein] + H+ + NADPH => (R)-3-hydroxy-cis-dodec-5-enoyl-[acyl-carrier protein] + NADP+  (cytosol)

46. _3-hydroxyacyl-[acyl-carrier-protein] dehydratase (n-C12:1), EC 4.2.1.61
   (R)-3-hydroxy-cis-dodec-5-enoyl-[acyl-carrier protein] => H2O + trans-3-cis-5-dodecenoyl-[acyl-carrier protein]  (cytosol)

47. enoyl-[acyl-carrier-protein] reductase (NADH) (n-C12:1), EC 1.3.1.9
   H+ + NADH + trans-3-cis-5-dodecenoyl-[acyl-carrier protein] => cis-dodec-5-enoyl-[acyl-carrier protein] (n-C12:1) + NAD+  (cytosol)

48. _3-oxoacyl-[acyl-carrier-protein] synthase (n-C14:1), EC 2.3.1.41
   cis-dodec-5-enoyl-[acyl-carrier protein] (n-C12:1) + H+ + Malonyl-[acyl-carrier protein] => 3-oxo-cis-myristol-7-eoyl-[acyl-carrier protein] + acyl carrier protein + CO2  (cytosol)

49. _3-oxoacyl-[acyl-carrier-protein] reductase (n-C14:1), EC 1.1.1.100
   3-oxo-cis-myristol-7-eoyl-[acyl-carrier protein] + H+ + NADPH => (R)-3-hydroxy-cis-myristol-7-eoyl-[acyl-carrier protein] + NADP+  (cytosol)

50. _3-hydroxyacyl-[acyl-carrier-protein] dehydratase (n-C14:1), EC 4.2.1.61
   (R)-3-hydroxy-cis-myristol-7-eoyl-[acyl-carrier protein] => H2O + trans-3-cis-7-myristoleoyl-[acyl-carrier protein]  (cytosol)

51. enoyl-[acyl-carrier-protein] reductase (NADH) (n-C14:1), EC 1.3.1.9
   H+ + NADH + trans-3-cis-7-myristoleoyl-[acyl-carrier protein] => NAD+ + cis-tetradec-7-enoyl-[acyl-carrier protein] (n-C14:1)  (cytosol)

52. _3-oxoacyl-[acyl-carrier-protein] synthase (n-C16:1), EC 2.3.1.41
   H+ + Malonyl-[acyl-carrier protein] + cis-tetradec-7-enoyl-[acyl-carrier protein] (n-C14:1) => 3-oxo-cis-palm-9-eoyl-[acyl-carrier protein] + acyl carrier protein + CO2  (cytosol)

53. _3-oxoacyl-[acyl-carrier-protein] reductase (n-C16:1), EC 1.1.1.100
   3-oxo-cis-palm-9-eoyl-[acyl-carrier protein] + H+ + NADPH => (R)-3-hydroxy-cis-palm-9-eoyl-[acyl-carrier protein] + NADP+  (cytosol)

54. _3-hydroxyacyl-[acyl-carrier-protein] dehydratase (n-C16:1), EC 4.2.1.61
   (R)-3-hydroxy-cis-palm-9-eoyl-[acyl-carrier protein] => H2O + trans-3-cis-9-palmitoleoyl-[acyl-carrier protein]  (cytosol)

55. enoyl-[acyl-carrier-protein] reductase (NADPH) (n-C16:1), EC 1.3.1.10
   H+ + NADPH + trans-3-cis-9-palmitoleoyl-[acyl-carrier protein] => cis-hexadec-9-enoyl-[acyl-carrier protein] (n-C16:1) + NADP+  (cytosol)

56. _3-oxoacyl-[acyl-carrier-protein] synthase (n-C18:1), EC 2.3.1.179
   H+ + cis-hexadec-9-enoyl-[acyl-carrier protein] (n-C16:1) + Malonyl-[acyl-carrier protein] => 3-oxo-cis-vacc-11-enoyl-[acyl-carrier protein] + acyl carrier protein + CO2  (cytosol)

57. _3-oxoacyl-[acyl-carrier-protein] reductase (n-C18:1), EC 1.1.1.100
   3-oxo-cis-vacc-11-enoyl-[acyl-carrier protein] + H+ + NADPH => (R)-3-hydroxy-cis-vacc-11-enoyl-[acyl-carrier protein] + NADP+  (cytosol)

58. _3-hydroxyacyl-[acyl-carrier-protein] dehydratase (n-C18:1), EC 4.2.1.61
   (R)-3-hydroxy-cis-vacc-11-enoyl-[acyl-carrier protein] => H2O + trans-3-cis-11-vacceoyl-[acyl-carrier protein]  (cytosol)

59. enoyl-[acyl-carrier-protein] reductase (NADH) (n-C18:1), EC 1.3.1.9
   H+ + NADH + trans-3-cis-11-vacceoyl-[acyl-carrier protein] => NAD+ + cis-octadec-11-enoyl-[acyl-carrier protein] (n-C18:1)  (cytosol)

60. enoyl-[acyl-carrier-protein] reductase (NADPH) (n-C18:1), EC 1.3.1.10
   H+ + NADPH + trans-3-cis-11-vacceoyl-[acyl-carrier protein] => NADP+ + cis-octadec-11-enoyl-[acyl-carrier protein] (n-C18:1)  (cytosol)

61. acyl-[acyl-carrier-protein] synthetase  (n-C18:0), EC 6.2.1.20
   acyl carrier protein + ATP + octadecanoate (n-C18:0) => AMP + Octadecanoyl-ACP (n-C18:0ACP) + Diphosphate  (cytosol)

62. enoyl-[acyl-carrier-protein] reductase (NADH) (n-C16:1), EC 1.3.1.9
   H+ + NADH + trans-3-cis-9-palmitoleoyl-[acyl-carrier protein] => cis-hexadec-9-enoyl-[acyl-carrier protein] (n-C16:1) + NAD+  (cytosol)

63. enoyl-[acyl-carrier-protein] reductase (NADPH) (n-C14:1), EC 1.3.1.10
   H+ + NADPH + trans-3-cis-7-myristoleoyl-[acyl-carrier protein] => NADP+ + cis-tetradec-7-enoyl-[acyl-carrier protein] (n-C14:1)  (cytosol)

64. enoyl-[acyl-carrier-protein] reductase (NADPH) (n-C12:1), EC 1.3.1.10
   H+ + NADPH + trans-3-cis-5-dodecenoyl-[acyl-carrier protein] => cis-dodec-5-enoyl-[acyl-carrier protein] (n-C12:1) + NADP+  (cytosol)

65. enoyl-[acyl-carrier-protein] reductase (NADPH) (n-C10:0), EC 2.3.1.86
   H+ + NADPH + trans-Dec-2-enoyl-[acyl-carrier protein] => Decanoyl-ACP (n-C10:0ACP) + NADP+  (cytosol)

66. _3-oxoacyl-[acyl-carrier-protein] synthase (n-C12:0), EC 2.3.1.86
   Decanoyl-ACP (n-C10:0ACP) + H+ + Malonyl-[acyl-carrier protein] => 3-Oxododecanoyl-[acyl-carrier protein] + acyl carrier protein + CO2  (cytosol)

67. _3-oxoacyl-[acyl-carrier-protein] reductase (n-C12:0), EC 1.1.1.100, 2.3.1.-, 2.3.1.85
   3-Oxododecanoyl-[acyl-carrier protein] + H+ + NADPH <=> (R)-3-Hydroxydodecanoyl-[acyl-carrier protein] + NADP+  (cytosol)

68. _3-hydroxyacyl-[acyl-carrier-protein] dehydratase (n-C12:0), EC 2.3.1.-, 2.3.1.85, 2.3.1.86
   (R)-3-Hydroxydodecanoyl-[acyl-carrier protein] => H2O + trans-Dodec-2-enoyl-[acyl-carrier protein]  (cytosol)

69. enoyl-[acyl-carrier-protein] reductase (NADPH) (n-C12:0), EC 2.3.1.86
   H+ + NADPH + trans-Dodec-2-enoyl-[acyl-carrier protein] => Dodecanoyl-ACP (n-C12:0ACP) + NADP+  (cytosol)

70. _3-oxoacyl-[acyl-carrier-protein] synthase (n-C14:0), EC 2.3.1.86
   Dodecanoyl-ACP (n-C12:0ACP) + H+ + Malonyl-[acyl-carrier protein] => 3-Oxotetradecanoyl-[acyl-carrier protein] + acyl carrier protein + CO2  (cytosol)

71. _3-oxoacyl-[acyl-carrier-protein] reductase (n-C14:0), EC 1.1.1.100, 2.3.1.-, 2.3.1.85
   3-Oxotetradecanoyl-[acyl-carrier protein] + H+ + NADPH <=> (R)-3-Hydroxytetradecanoyl-[acyl-carrier protein] + NADP+  (cytosol)

72. _3-hydroxyacyl-[acyl-carrier-protein] dehydratase (n-C14:0), EC 2.3.1.-, 2.3.1.85, 2.3.1.86
   (R)-3-Hydroxytetradecanoyl-[acyl-carrier protein] => H2O + trans-Tetradec-2-enoyl-[acyl-carrier protein]  (cytosol)

73. enoyl-[acyl-carrier-protein] reductase (NADPH) (n-C14:0), EC 2.3.1.86
   H+ + NADPH + trans-Tetradec-2-enoyl-[acyl-carrier protein] => Myristoyl-ACP (n-C14:0ACP) + NADP+  (cytosol)

74. fatty-acyl-ACP hydrolase, EC 3.1.2.14
   H2O + Myristoyl-ACP (n-C14:0ACP) => acyl carrier protein + H+ + tetradecanoate (n-C14:0)  (cytosol)

75. enoyl-[acyl-carrier-protein] reductase (NADH) (n-C14:0), EC 2.3.1.-
   H+ + NADH + trans-Tetradec-2-enoyl-[acyl-carrier protein] => Myristoyl-ACP (n-C14:0ACP) + NAD+  (cytosol)

76. enoyl-[acyl-carrier-protein] reductase (NADH) (n-C12:0), EC 2.3.1.-
   H+ + NADH + trans-Dodec-2-enoyl-[acyl-carrier protein] => Dodecanoyl-ACP (n-C12:0ACP) + NAD+  (cytosol)

77. enoyl-[acyl-carrier-protein] reductase (NADH) (n-C10:0), EC 2.3.1.-
   H+ + NADH + trans-Dec-2-enoyl-[acyl-carrier protein] => Decanoyl-ACP (n-C10:0ACP) + NAD+  (cytosol)

78. fatty-acyl-ACP hydrolase, EC 3.1.2.21
   H2O + Octanoyl-ACP (n-C8:0ACP) => acyl carrier protein + H+ + octanoate (n-C8:0)  (cytosol)

79. enoyl-[acyl-carrier-protein] reductase (NADH) (n-C16:0), EC 1.3.1.9
   H+ + NADH + trans-Hexadec-2-enoyl-[acyl-carrier protein] => NAD+ + Palmitoyl-ACP (n-C16:0ACP)  (cytosol)

80. fatty-acid-CoA ligase (hexadecenoate transport via vectoral Co-A coupling)
   ATP [cytosol] + CoA [cytosol] + H+ [periplasm] + Hexadecenoate (n-C16:1) [periplasm] => AMP [cytosol] + H+ [cytosol] + Hexadecenoyl-CoA (n-C16:1CoA) [cytosol] + Diphosphate [cytosol]

81. fatty-acid-CoA thioesterase (hexadecenoate)
   H2O + Hexadecenoyl-CoA (n-C16:1CoA) => CoA + H+ + Hexadecenoate (n-C16:1)  (cytosol)

82. D-alanine-D-alanine ligase (reversible), EC 6.3.2.4
   2 D-Alanine + ATP <=> ADP + D-Alanyl-D-alanine + H+ + Phosphate  (cytosol)

83. UDP-N-acetylmuramoyl-L-alanyl-D-glutamyl-meso-2,6-diaminopimeloyl-D-alanyl-D-alanine synthetase, EC 6.3.2.10
   D-Alanyl-D-alanine + ATP + UDP-N-acetylmuramoyl-L-alanyl-D-gamma-glutamyl-meso-2,6-diaminopimelate => ADP + H+ + Phosphate + UDP-N-acetylmuramoyl-L-alanyl-D-glutamyl-meso-2,6-diaminopimeloyl-D-alanyl-D-alanine  (cytosol)

84. fatty-acid-CoA ligase (hexadecanoate transport via vectoral Co-A coupling)
   ATP [cytosol] + CoA [cytosol] + H+ [periplasm] + Hexadecanoate (n-C16:0) [periplasm] => AMP [cytosol] + H+ [cytosol] + Palmitoyl-CoA (n-C16:0CoA) [cytosol] + Diphosphate [cytosol]

85. fatty-acid-CoA thioesterase (hexadecanoate), EC 3.1.2.2, 3.1.2.22
   H2O + Palmitoyl-CoA (n-C16:0CoA) => CoA + H+ + Hexadecanoate (n-C16:0)  (cytosol)

86. fatty-acid-CoA ligase (tetradecanoate transport via vectoral Co-A coupling)
   ATP [cytosol] + CoA [cytosol] + H+ [periplasm] + tetradecanoate (n-C14:0) [periplasm] => AMP [cytosol] + H+ [cytosol] + Diphosphate [cytosol] + Tetradecanoyl-CoA (n-C14:0CoA) [cytosol]

87. fatty-acid-CoA thioesterase (tetradecanoate), EC 3.1.2.2
   H2O + Tetradecanoyl-CoA (n-C14:0CoA) => CoA + H+ + tetradecanoate (n-C14:0)  (cytosol)

88. fatty-acid-CoA ligase (tetradecenoate transport via vectoral Co-A coupling)
   ATP [cytosol] + CoA [cytosol] + H+ [periplasm] + tetradecenoate (n-C14:1) [periplasm] => AMP [cytosol] + H+ [cytosol] + Diphosphate [cytosol] + Tetradecenoyl-CoA (n-C14:1CoA) [cytosol]

89. fatty-acid-CoA thioesterase (tetradecenoate)
   H2O + Tetradecenoyl-CoA (n-C14:1CoA) => CoA + H+ + tetradecenoate (n-C14:1)  (cytosol)

90. _3-oxoacyl-[acyl-carrier-protein] reductase (n-C4:0), EC 1.1.1.100
   Acetoacetyl-ACP + H+ + NADPH <=> (3R)-3-Hydroxyacyl-[acyl-carrier protein] + NADP+  (cytosol)

91. _3-hydroxyacyl-[acyl-carrier-protein] dehydratase (n-C4:0), EC 4.2.1.58
   (3R)-3-Hydroxyacyl-[acyl-carrier protein] => But-2-enoyl-[acyl-carrier protein] + H2O  (cytosol)

92. enoyl-[acyl-carrier-protein] reductase (NADPH) (n-C4:0), EC 2.3.1.86
   But-2-enoyl-[acyl-carrier protein] + H+ + NADPH => Butyryl-ACP (n-C4:0ACP) + NADP+  (cytosol)

93. _3-oxoacyl-[acyl-carrier-protein] synthase (n-C6:0), EC 2.3.1.86
   Butyryl-ACP (n-C4:0ACP) + H+ + Malonyl-[acyl-carrier protein] => 3-Oxohexanoyl-[acyl-carrier protein] + acyl carrier protein + CO2  (cytosol)

94. _3-oxoacyl-[acyl-carrier-protein] reductase (n-C6:0), EC 1.1.1.100, 2.3.1.-, 2.3.1.85
   3-Oxohexanoyl-[acyl-carrier protein] + H+ + NADPH <=> (R)-3-Hydroxyhexanoyl-[acyl-carrier protein] + NADP+  (cytosol)

95. _3-hydroxyacyl-[acyl-carrier-protein] dehydratase (n-C6:0), EC 2.3.1.-, 2.3.1.85, 2.3.1.86
   (R)-3-Hydroxyhexanoyl-[acyl-carrier protein] => H2O + trans-Hex-2-enoyl-[acyl-carrier protein]  (cytosol)

96. enoyl-[acyl-carrier-protein] reductase (NADPH) (n-C6:0), EC 2.3.1.86
   H+ + NADPH + trans-Hex-2-enoyl-[acyl-carrier protein] => Hexanoyl-ACP (n-C6:0ACP) + NADP+  (cytosol)

97. _3-oxoacyl-[acyl-carrier-protein] synthase (n-C8:0), EC 2.3.1.86
   H+ + Hexanoyl-ACP (n-C6:0ACP) + Malonyl-[acyl-carrier protein] => 3-Oxooctanoyl-[acyl-carrier protein] + acyl carrier protein + CO2  (cytosol)

98. _3-oxoacyl-[acyl-carrier-protein] reductase (n-C8:0), EC 1.1.1.100, 2.3.1.-, 2.3.1.85
   3-Oxooctanoyl-[acyl-carrier protein] + H+ + NADPH <=> (R)-3-Hydroxyoctanoyl-[acyl-carrier protein] + NADP+  (cytosol)

99. _3-hydroxyacyl-[acyl-carrier-protein] dehydratase (n-C8:0), EC 2.3.1.-, 2.3.1.85, 2.3.1.86
   (R)-3-Hydroxyoctanoyl-[acyl-carrier protein] => H2O + trans-Oct-2-enoyl-[acyl-carrier protein]  (cytosol)

100. enoyl-[acyl-carrier-protein] reductase (NADH) (n-C8:0), EC 2.3.1.-
   H+ + NADH + trans-Oct-2-enoyl-[acyl-carrier protein] => NAD+ + Octanoyl-ACP (n-C8:0ACP)  (cytosol)

101. enoyl-[acyl-carrier-protein] reductase (NADPH) (n-C8:0), EC 2.3.1.86
   H+ + NADPH + trans-Oct-2-enoyl-[acyl-carrier protein] => NADP+ + Octanoyl-ACP (n-C8:0ACP)  (cytosol)

102. enoyl-[acyl-carrier-protein] reductase (NADH) (n-C6:0), EC 2.3.1.-
   H+ + NADH + trans-Hex-2-enoyl-[acyl-carrier protein] => Hexanoyl-ACP (n-C6:0ACP) + NAD+  (cytosol)

103. enoyl-[acyl-carrier-protein] reductase (NADH) (n-C4:0), EC 2.3.1.-
   But-2-enoyl-[acyl-carrier protein] + H+ + NADH => Butyryl-ACP (n-C4:0ACP) + NAD+  (cytosol)

104. fatty-acid-CoA ligase (decanoate transport via vectoral Co-A coupling)
   ATP [cytosol] + CoA [cytosol] + Decanoate (n-C10:0) [periplasm] + H+ [periplasm] => AMP [cytosol] + Decanoyl-CoA (n-C10:0CoA) [cytosol] + H+ [cytosol] + Diphosphate [cytosol]

105. fatty-acid-CoA thioesterase (decanoate), EC 3.1.2.2
   Decanoyl-CoA (n-C10:0CoA) + H2O => CoA + Decanoate (n-C10:0) + H+  (cytosol)

106. Ethanolamine ammonia-lyase, EC 4.3.1.7
   Ethanolamine => Acetaldehyde + Ammonium  (cytosol)

107. glucose-1-phosphate thymidylyltransferase, EC 2.7.7.24
   dTTP + D-Glucose 1-phosphate + H+ => dTDPglucose + Diphosphate  (cytosol)

108. dTDPglucose 4,6-dehydratase, EC 4.2.1.46
   dTDPglucose => dTDP-4-dehydro-6-deoxy-D-glucose + H2O  (cytosol)

109. dTDP-4-dehydrorhamnose 3,5-epimerase, EC 5.1.3.13
   dTDP-4-dehydro-6-deoxy-D-glucose => dTDP-4-dehydro-6-deoxy-L-mannose  (cytosol)

110. dTDP-4-dehydrorhamnose reductase, EC 1.1.1.133
   dTDP-4-dehydro-6-deoxy-L-mannose + H+ + NADPH => dTDP-L-rhamnose + NADP+  (cytosol)

111. myo-inositol 1-phosphatase, EC 3.1.3.25
   H2O + 1D-myo-Inositol 1-phosphate => myo-Inositol + Phosphate  (cytosol)

112. fatty-acid-CoA ligase (hexanoate transport via vectoral Co-A coupling)
   ATP [cytosol] + CoA [cytosol] + H+ [periplasm] + Hexanoate (n-C6:0) [periplasm] => AMP [cytosol] + H+ [cytosol] + Hexanoyl-CoA (n-C6:0CoA) [cytosol] + Diphosphate [cytosol]

113. fatty-acid-CoA thioesterase (hexanoate)
   H2O + Hexanoyl-CoA (n-C6:0CoA) => CoA + H+ + Hexanoate (n-C6:0)  (cytosol)

114. glucosamine-1-phosphate N-acetyltransferase, EC 2.3.1.157, 2.3.1.4
   Acetyl-CoA + D-Glucosamine 1-phosphate => N-Acetyl-D-glucosamine 1-phosphate + CoA + H+  (cytosol)

115. UDP-N-acetylglucosamine diphosphorylase, EC 2.7.7.23
   N-Acetyl-D-glucosamine 1-phosphate + H+ + UTP => Diphosphate + UDP-N-acetyl-D-glucosamine  (cytosol)

116. UDP-N-acetylglucosamine 2-epimerase, EC 5.1.3.14
   UDP-N-acetyl-D-glucosamine <=> UDP-N-acetyl-D-mannosamine  (cytosol)

117. UDP-N-acetyl-D-mannosamine oxidoreductase, EC 1.1.1.336
   H2O + 2 NAD+ + UDP-N-acetyl-D-mannosamine => 3 H+ + 2 NADH + UDP-N-acetyl-D-mannosaminouronate  (cytosol)

118. UDP-N-acetylglucosamine 1-carboxyvinyltransferase, EC 2.5.1.7
   Phosphoenolpyruvate + UDP-N-acetyl-D-glucosamine => Phosphate + UDP-N-acetyl-3-O-(1-carboxyvinyl)-D-glucosamine  (cytosol)

119. UDP-N-acetylenolpyruvoylglucosamine reductase, EC 1.3.1.98
   H+ + NADPH + UDP-N-acetyl-3-O-(1-carboxyvinyl)-D-glucosamine => NADP+ + UDP-N-acetylmuramate  (cytosol)

120. UDP-N-acetylmuramoyl-L-alanine synthetase, EC 6.3.2.8
   L-Alanine + ATP + UDP-N-acetylmuramate => ADP + H+ + Phosphate + UDP-N-acetylmuramoyl-L-alanine  (cytosol)

121. UDP-N-acetylmuramoyl-L-alanyl-D-glutamate synthetase, EC 6.3.2.9
   ATP + D-Glutamate + UDP-N-acetylmuramoyl-L-alanine => ADP + H+ + Phosphate + UDP-N-acetylmuramoyl-L-alanyl-D-glutamate  (cytosol)

122. UDP-N-acetylmuramoyl-L-alanyl-D-glutamyl-meso-2,6-diaminopimelate synthetase, EC 6.3.2.13
   meso-2,6-Diaminoheptanedioate + ATP + UDP-N-acetylmuramoyl-L-alanyl-D-glutamate => ADP + H+ + Phosphate + UDP-N-acetylmuramoyl-L-alanyl-D-gamma-glutamyl-meso-2,6-diaminopimelate  (cytosol)

123. fatty-acid-CoA ligase (octanoate transport via vectoral Co-A coupling)
   ATP [cytosol] + CoA [cytosol] + H+ [periplasm] + octanoate (n-C8:0) [periplasm] => AMP [cytosol] + H+ [cytosol] + Octanoyl-CoA (n-C8:0CoA) [cytosol] + Diphosphate [cytosol]

124. fatty-acid-CoA thioesterase (octanoate)
   H2O + Octanoyl-CoA (n-C8:0CoA) => CoA + H+ + octanoate (n-C8:0)  (cytosol)

125. fatty-acid-CoA ligase (octadecanoate transport via vectoral Co-A coupling)
   ATP [cytosol] + CoA [cytosol] + H+ [periplasm] + octadecanoate (n-C18:0) [periplasm] => AMP [cytosol] + H+ [cytosol] + Diphosphate [cytosol] + Stearoyl-CoA (n-C18:0CoA) [cytosol]

126. fatty-acid-CoA thioesterase (octadecanoate), EC 3.1.2.2
   H2O + Stearoyl-CoA (n-C18:0CoA) => CoA + H+ + octadecanoate (n-C18:0)  (cytosol)

127. fatty-acid-CoA ligase (octadecenoate transport via vectoral Co-A coupling)
   ATP [cytosol] + CoA [cytosol] + H+ [periplasm] + octadecenoate (n-C18:1) [periplasm] => AMP [cytosol] + H+ [cytosol] + Octadecenoyl-CoA (n-C18:1CoA) [cytosol] + Diphosphate [cytosol]

128. fatty-acid-CoA thioesterase (octadecenoate)
   H2O + Octadecenoyl-CoA (n-C18:1CoA) => CoA + H+ + octadecenoate (n-C18:1)  (cytosol)

129. GDP-4-dehydro-6-deoxy-D-mannose epimerase, EC 5
   GDP-4-dehydro-6-deoxy-D-mannose => GDP-4-oxo-L-fucose  (cytosol)

130. GDP-4-oxo-L-fucose reductase, EC 1.1.1.271
   GDP-4-oxo-L-fucose + H+ + NADPH => GDP-L-fucose + NADP+  (cytosol)

131. mannose-1-phosphate guanylyltransferase (GDP), EC 2.7.7.22
   GDP + H+ + D-Mannose 1-phosphate => GDP-D-mannose + Phosphate  (cytosol)

132. GDP-D-mannose dehydratase, EC 4.2.1.47
   GDP-D-mannose => GDP-4-dehydro-6-deoxy-D-mannose + H2O  (cytosol)

133. GDP-mannose phyrophosphatase, EC 3.6.1.-, 3.6.1.21
   GDP-D-mannose + H2O => GMP + 2 H+ + D-Mannose 1-phosphate  (cytosol)

134. GDP-mannose mannosyl hydrolase
   GDP-D-mannose + H2O => GDP + H+ + D-Mannose  (cytosol)

Subsystem: Cell Envelope Biosynthesis